One subsystem of Path2Models BMID000000142040, a genome-scale metabolic model of Thermotoga petrophila (strain RKU-1 / ATCC BAA-488 / DSM 13995): 2 reactions and 3 genes.
The model assigns no subsystems; reactions are grouped by the KEGG pathway of their KEGG reaction, so a group may be only a fragment of its pathway. Arrows are two-way because the pipeline did not curate directions.

reaction | equation | compartment | EC | gene rule | PMID
beta-D-Glucosyl-2-coumarinate glucohydrolase | H2O + cis-beta-D-glucosyl-2-hydroxycinnamate <=> cis-2-coumarate + D-glucopyranose | intracellular | 3.2.1.21 | Tpet_0848 or Tpet_0898 or Tpet_0952 | -
R04999 | H2O + coumarin <=> H(+) + cis-2-coumarate | intracellular | - | - | -

Genes: Tpet_0848, Tpet_0898, Tpet_0952

Subsystem: Phenylpropanoid biosynthesis